Folate biosynthesis in Faecalibacterium prausnitzii
Subsystem of 853.0 (lanl/friendlyNets), a genome-scale metabolic model of Faecalibacterium prausnitzii. It holds 4 reactions and 4 genes.
The model file names no subsystems; reactions are grouped by the subsystem or pathway that their identifiers have in BiGG, VMH, KEGG or MetaCyc, so a group may be only a fragment of its pathway.

reaction | equation | compartment | EC | gene rule | PMID
rxn03421_c0: 2,5-Diaminopyrimidine nucleoside triphosphate mutase | 2,5-Diaminopyrimidine nucleoside triphosphate ⇌ 2,5-Diamino-6-(5'-triphosphoryl-3',4'-trihydroxy-2'-oxopentyl)- amino-4-oxopyrimidine | cytosol | 3.5.4.16 | UYJ01544.1 | -
rxn03174_c0: 2-Amino-4-hydroxy-6-(erythro-1,2,3-trihydroxypropyl) dihydropteridine triphosphate hydrolase | 2,5-Diamino-6-(5'-triphosphoryl-3',4'-trihydroxy-2'-oxopentyl)- amino-4-oxopyrimidine → 7,8-Dihydroneopterin 3'-triphosphate + H2O | cytosol | 3.5.4.16 | UYJ00746.1 | -
rxn01603_c0: 7,8-dihydropteroate:L-glutamate ligase (ADP-forming) | Dihydropteroate + ATP + L-Glutamate → Dihydrofolate + ADP + Phosphate + H+ | cytosol | 6.3.2.12, 6.3.2.17 | (UYJ00803.1 or UYJ00987.1) and (UYJ00803.1 or UYJ00987.1) | -
rxn00689_c0: Tetrahydrofolate:L-glutamate gamma-ligase (ADP-forming) | ATP + L-Glutamate + Tetrahydrofolate → THF-L-glutamate + ADP + Phosphate + H+ | cytosol | 6.3.2.17 | UYJ00803.1 or UYJ00987.1 | -

Genes: UYJ00746.1, UYJ01544.1, UYJ00803.1, UYJ00987.1